Limonene and pinene degradation in an organism that the file does not name
Subsystem of ecKmarx (ecModels, model), a genome-scale metabolic model of an organism that the file does not name. It holds 4 reactions and 1 gene.

reaction | equation | compartment | EC | gene rule | PMID
r_1065: cis-2-methyl-5-isopropylhexa-2,5-dienoyl-CoA[c]+H2O[c]<=>3-hydroxy-2,6-dimethyl-5-methylene-heptanoyl-CoA[c] | cis-2-methyl-5-isopropylhexa-2,5-dienoyl-CoA + H2O => 3-hydroxy-2,6-dimethyl-5-methylene-heptanoyl-CoA | cytoplasm | - | FOX2 | -
r_1065_REV: cis-2-methyl-5-isopropylhexa-2,5-dienoyl-CoA[c]+H2O[c]<=>3-hydroxy-2,6-dimethyl-5-methylene-heptanoyl-CoA[c] (reversible) | 3-hydroxy-2,6-dimethyl-5-methylene-heptanoyl-CoA => cis-2-methyl-5-isopropylhexa-2,5-dienoyl-CoA + H2O | cytoplasm | - | FOX2 | -
r_1066_REV: H2O[c]+trans-2-methyl-5-isopropylhexa-2,5-dienoyl-CoA[c]<=>3-hydroxy-2,6-dimethyl-5-methylene-heptanoyl-CoA[c] (reversible) | 3-hydroxy-2,6-dimethyl-5-methylene-heptanoyl-CoA => H2O + trans-2-methyl-5-isopropylhexa-2,5-dienoyl-CoA | cytoplasm | - | FOX2 | -
r_1066: H2O[c]+trans-2-methyl-5-isopropylhexa-2,5-dienoyl-CoA[c]<=>3-hydroxy-2,6-dimethyl-5-methylene-heptanoyl-CoA[c] | H2O + trans-2-methyl-5-isopropylhexa-2,5-dienoyl-CoA => 3-hydroxy-2,6-dimethyl-5-methylene-heptanoyl-CoA | cytoplasm | - | FOX2 | -